1382921.3 (emmamglass/PATHGENN): Biotin metabolism
Organism: Helicobacter pylori oki112
6 reactions and 5 genes.
The model file names no subsystems; reactions are grouped by the subsystem or pathway that their identifiers have in BiGG, VMH, KEGG or MetaCyc, so a group may be only a fragment of its pathway.
Gene identifiers with a prefix, such as hpyo:HPOK113_1102, appear to be sequence matches in KEGG and can belong to other species.

- BIOT + ATP => Biotinyl-5-AMP + PPi in the cytosol. Biotin:CoA ligase (AMP-forming) (EC 6.2.1.11, 6.3.4.10, 6.3.4.11), encoded by hpyo:HPOK113_1102.
- Apo-[carboxylase] + Biotinyl-5-AMP <=> Holo-[carboxylase] + AMP + 2 H+ in the cytosol. Biotinyl-5'-AMP:apo-[carboxylase] ligase (AMP-forming) (EC 6.3.4.10, 6.3.4.11, 6.3.4.15), encoded by hpyo:HPOK113_1102.
- S-Adenosyl-L-methionine + Malonyl-CoA <=> Malonyl-CoA methyl ester + S-Adenosyl-homocysteine in the cytosol. S-Adenosyl-L-Methionine:Malonyl-Coa O-Methyltransferase (EC 2.1.1.197), encoded by hpyc:HPOKI112_06670.
- Pimeloyl-CoA + L-Alanine + H+ <=> 8-Amino-7-oxononanoate + CoA + CO2 in the cytosol. 6-Carboxyhexanoyl-Coa:L-Alanine C-Carboxyhexanoyltransferase (Decarboxylating) (EC 2.3.1.47), encoded by hpyc:HPOKI112_04050.
- 8-Amino-7-oxononanoate + S-Adenosyl-L-methionine <=> 7-8-Diaminononanoate + S-Adenosyl-4-methylthio-2-oxobutanoate in the cytosol. 7,8-diaminonanoate transaminase (EC 2.6.1.62), encoded by hpyc:HPOKI112_05140.
- ATP + CO2 + 7-8-Diaminononanoate => Dethiobiotin + ADP + Phosphate + 3 H+ in the cytosol. 7,8-Diaminononanoate:carbon-dioxide cyclo-ligase (EC 6.3.3.3), encoded by hpyc:HPOKI112_00175.

Genes: hpyo:HPOK113_1102, hpyc:HPOKI112_06670, hpyc:HPOKI112_05140, hpyc:HPOKI112_04050, hpyc:HPOKI112_00175